One subsystem of Pantoea.dispersa_23_model (LanCong07/maize), a genome-scale metabolic model of Pantoea dispersa: 6 reactions and 1 gene.
The model file names no subsystems; reactions are grouped by the subsystem or pathway that their identifiers have in BiGG, VMH, KEGG or MetaCyc, so a group may be only a fragment of its pathway.

reaction | equation | compartment | EC | gene rule | PMID
Phosphogluconate dehydrogenase | 6-Phospho-D-gluconate + NADP+ => CO2 + NADPH + D-Ribulose 5-phosphate | cytosol | 1.1.1.351, 1.1.1.44 | bin1_fa_5 | -
Ribulose 5-phosphate 3-epimerase | D-Ribulose 5-phosphate <=> D-Xylulose 5-phosphate | cytosol | 5.1.3.1 | - | -
Transketolase | Alpha-D-Ribose 5-phosphate + D-Xylulose 5-phosphate <=> Glyceraldehyde 3-phosphate + Sedoheptulose 7-phosphate | cytosol | 2.2.1.1 | - | -
Transaldolase | Glyceraldehyde 3-phosphate + Sedoheptulose 7-phosphate <=> D-Erythrose 4-phosphate + D-Fructose 6-phosphate | cytosol | 2.2.1.2 | - | -
Transketolase | D-Erythrose 4-phosphate + D-Xylulose 5-phosphate <=> D-Fructose 6-phosphate + Glyceraldehyde 3-phosphate | cytosol | 2.2.1.1 | - | -
Ribose-5-phosphate isomerase | Alpha-D-Ribose 5-phosphate <=> D-Ribulose 5-phosphate | cytosol | 5.3.1.6 | - | -

Subsystem: Pentose phosphate pathway